One subsystem of 203275.8 (emmamglass/ProbioticsAndWomensHealth), a genome-scale metabolic model of Tannerella forsythia 92A2: 6 reactions and 6 genes.
The model file names no subsystems; reactions are grouped by the subsystem or pathway that their identifiers have in BiGG, VMH, KEGG or MetaCyc, so a group may be only a fragment of its pathway.
Identifiers like tfo:BFO_1388 are KEGG genes, often of other species, which seem to stand in for this genome's matching genes.

- 2,3-Di-O-acyl-1-O-(6-O-alpha-D-galactosyl-beta-D-galactosyl)-D- glycerol + H2O <-> MGDG + alpha-D-Galactose in the cytosol. Digalactosyl-diacylglycerol galactohydrolase (EC 3.2.1.22), encoded by tfo:BFO_1388.
- Diglucosyl-diacylglycerol + Phosphatidylglycerol <-> Glycerophosphoglycoglycerolipid + 1,2-Diacyl-sn-glycerol in the cytosol. Phosphatidylglycerol:Membrane-Derived-Oligosaccharide-D-Glucose Glycerophosphotransferase (EC 2.7.8.20), encoded by tfo:BFO_2021 or rxy:Rxyl_0854.
- 1,2-Diacyl-sn-glycerol + ATP <-> ADP + H+ + 1,2-diacyl-sn-glycerol 3-phosphate in the cytosol. ATP:1,2-diacylglycerol 3-phosphotransferase (EC 2.7.1.107), encoded by tfo:BFO_2284.
- H2O + 1,2-Diacyl-sn-glycerol <-> Glyceride + Carboxylic acid + H+ in the cytosol. Diacylglycerol Acylhydrolase (EC 3.1.1.3, 3.1.1.79), encoded by csg:Cylst_5298.
- Glycerol-3-phosphate + H2O -> Glycerol + Phosphate in the cytosol. Sn-Glycerol-3-Phosphate Phosphohydrolase (EC 3.1.3.21), encoded by vpn:A21D_00453.
- Triglyceride + H2O <-> 1,2-Diacyl-sn-glycerol + H+ + Fatty acid in the cytosol. Triacylglycerol acylhydrolase (EC 3.1.1.3), encoded by csg:Cylst_5298.

Genes: tfo:BFO_2284, tfo:BFO_1388, tfo:BFO_2021, rxy:Rxyl_0854, vpn:A21D_00453, csg:Cylst_5298

Subsystem: Glycerolipid metabolism